One subsystem of AGORA2 Streptococcus pneumoniae GA49194, a genome-scale metabolic model of Streptococcus pneumoniae GA49194, version 2.01: 5 reactions and 3 genes.

1. Alanyl Aminopeptidase (Cys-Gly), EC 3.4.11.1, 3.4.11.2, 3.4.11.23, 3.4.13.-, 3.4.13.18
   L-cysteinylglycine + Water -> L-cysteine + Glycine  (cytosol)
   Genes: CN64_RS08240 or CN64_RS04190

2. Gamma-Glutamylcysteine Synthetase, EC 6.3.2.2
   ATP + L-cysteine + L-glutamate -> ADP + gamma-L-Glutamyl-L-cysteine + proton + hydrogenphosphate  (cytosol)

3. Glutathione Synthetase, EC 6.3.2.3
   ATP + gamma-L-Glutamyl-L-cysteine + Glycine -> ADP + Reduced glutathione + proton + hydrogenphosphate  (cytosol)

4. glutathione disulfide reductase, EC 1.8.1.7
   2 Reduced glutathione + Nicotinamide adenine dinucleotide phosphate <-> Oxidized glutathione + proton + Nicotinamide adenine dinucleotide phosphate - reduced  (cytosol)
   Genes: CN64_RS06765

5. Gamma-glutamyltransferase, EC 2.3.2.2
   L-cysteinylglycine + L-glutamate -> Reduced glutathione + Water  (cytosol)

Subsystem: Glutathione metabolism